One subsystem of CBE_2026 (Harry-Pollitt/cbe_draft_gem), a genome-scale metabolic model of an organism or community that the file does not name: 186 reactions and 197 genes (part 2 of 2).
The model file names no subsystems; reactions are grouped by the subsystem or pathway that their identifiers have in BiGG, VMH, KEGG or MetaCyc, so a group may be only a fragment of its pathway.

93. Inosine transport in via proton symport
   H+ [extracellular space] + Inosine [extracellular space] => H+ [cytosol] + Inosine [cytosol]
   Genes: LKBDOH_01456

94. Isethionate transport via ABC system
   ATP [cytosol] + H2O [cytosol] + Isethionic acid [extracellular space] => ADP [cytosol] + H+ [cytosol] + Isethionic acid [cytosol] + Phosphate [cytosol]
   Genes: LKBDOH_02272 and LKBDOH_02273 and LKBDOH_02274

95. Lactose transport via ABC system (import), EC 3.6.3.18
   ATP [cytosol] + H2O [cytosol] + Lactose [extracellular space] => ADP [cytosol] + H+ [cytosol] + Lactose [cytosol] + Phosphate [cytosol]
   Genes: LKBDOH_02806

96. Cysteate transport via ABC system
   L-Cysteate [extracellular space] + ATP [cytosol] + H2O [cytosol] => L-Cysteate [cytosol] + ADP [cytosol] + H+ [cytosol] + Phosphate [cytosol]
   Genes: LKBDOH_02272 and LKBDOH_02273 and LKBDOH_02274

97. L-leucine transport via ABC system, EC 3.6.3.22, 7.4.2.2
   ATP [cytosol] + H2O [cytosol] + L-Leucine [extracellular space] => ADP [cytosol] + H+ [cytosol] + L-Leucine [cytosol] + Phosphate [cytosol]
   Genes: LKBDOH_02709 or LKBDOH_03537 or LKBDOH_04118

98. L leucine reversible transport via proton symport
   H+ [extracellular space] + L-Leucine [extracellular space] => H+ [cytosol] + L-Leucine [cytosol]
   Genes: LKBDOH_00064

99. Lipoate transport via proton symport
   H+ [extracellular space] + Lipoate [extracellular space] => H+ [cytosol] + Lipoate [cytosol]
   Genes: LKBDOH_02411

100. Tripeptide transport
   ATP [cytosol] + H2O [cytosol] + Lysine-glutamine-glycine tripeptide [extracellular space] => ADP [cytosol] + H+ [cytosol] + Lysine-glutamine-glycine tripeptide [cytosol] + Phosphate [cytosol]
   Genes: LKBDOH_03547

101. Maltohexaose transport via ABC system
   ATP [cytosol] + H2O [cytosol] + Maltohexaose [extracellular space] => ADP [cytosol] + H+ [cytosol] + Maltohexaose [cytosol] + Phosphate [cytosol]
   Genes: LKBDOH_01464

102. Maltotriose transport via ABC system, EC 7.5.2.1, 3.6.3.18
   ATP [cytosol] + H2O [cytosol] + Maltotriose [extracellular space] => ADP [cytosol] + H+ [cytosol] + Maltotriose [cytosol] + Phosphate [cytosol]
   Genes: LKBDOH_01464 or LKBDOH_02808

103. Maltose transport via ABC system, EC 7.5.2.1, 3.6.3.19, 3.6.3.18
   ATP [cytosol] + H2O [cytosol] + Maltose [extracellular space] => ADP [cytosol] + H+ [cytosol] + Maltose [cytosol] + Phosphate [cytosol]
   Genes: LKBDOH_01464 or LKBDOH_02807 or LKBDOH_02808 or (LKBDOH_01037 and LKBDOH_01038 and LKBDOH_01039) or (LKBDOH_04238 and LKBDOH_04239 and LKBDOH_04240)

104. Maltose transport via PEP:Pyr PTS
   Maltose [extracellular space] + Phosphoenolpyruvate [cytosol] => Maltose 6'-phosphate [cytosol] + Pyruvate [cytosol]
   Genes: (LKBDOH_00766 and LKBDOH_01049) or (LKBDOH_03082 and LKBDOH_03748 and LKBDOH_03749)

105. Malate HNa lactate antiporter
   2 H+ [extracellular space] + L-Lactate [cytosol] + L-Malate [extracellular space] + Sodium [cytosol] => 2 H+ [cytosol] + L-Lactate [extracellular space] + L-Malate [cytosol] + Sodium [extracellular space]
   Genes: LKBDOH_00634

106. L malate reversible transport via proton symport
   H+ [extracellular space] + L-Malate [extracellular space] => H+ [cytosol] + L-Malate [cytosol]
   Genes: LKBDOH_01462 or LKBDOH_03151 or LKBDOH_03449

107. D-mannose transport via PEP:Pyr PTS
   D-Mannose [extracellular space] + Phosphoenolpyruvate [cytosol] => D-Mannose 6-phosphate [cytosol] + Pyruvate [cytosol]
   Genes: LKBDOH_01049 or (LKBDOH_00766 and LKBDOH_01049) or (LKBDOH_00362 and LKBDOH_03748 and LKBDOH_03749)

108. Melibiose transport via ABC system (import)
   ATP [cytosol] + H2O [cytosol] + Melibiose [extracellular space] => ADP [cytosol] + H+ [cytosol] + Melibiose [cytosol] + Phosphate [cytosol]
   Genes: LKBDOH_02808

109. L methionine R oxide transport via ABC system
   ATP [cytosol] + H2O [cytosol] + L methionine R oxide [extracellular space] => ADP [cytosol] + H+ [cytosol] + L methionine R oxide [cytosol] + Phosphate [cytosol]
   Genes: (LKBDOH_02826 and LKBDOH_02827 and LKBDOH_02828) or (LKBDOH_02937 and LKBDOH_02938 and LKBDOH_02939 and LKBDOH_02940 and LKBDOH_02941)

110. L methionine S oxide transport via ABC system
   ATP [cytosol] + H2O [cytosol] + L-Methionine Sulfoxide [extracellular space] => ADP [cytosol] + H+ [cytosol] + L-Methionine Sulfoxide [cytosol] + Phosphate [cytosol]
   Genes: (LKBDOH_02826 and LKBDOH_02827 and LKBDOH_02828) or (LKBDOH_02937 and LKBDOH_02938 and LKBDOH_02939 and LKBDOH_02940 and LKBDOH_02941)

111. L-methionine transport via ABC system, EC 3.6.3.22, 7.4.2.11
   ATP [cytosol] + H2O [cytosol] + L-Methionine [extracellular space] => ADP [cytosol] + H+ [cytosol] + L-Methionine [cytosol] + Phosphate [cytosol]
   Genes: LKBDOH_01105 or LKBDOH_01365 or LKBDOH_02300 or LKBDOH_03537 or LKBDOH_04118 or (LKBDOH_02826 and LKBDOH_02827 and LKBDOH_02828) or (LKBDOH_02937 and LKBDOH_02938 and LKBDOH_02939 and LKBDOH_02940 and LKBDOH_02941)

112. Mannitol transport via PEP:Pyr PTS
   D-Mannitol [extracellular space] + Phosphoenolpyruvate [cytosol] => D-Mannitol 1-phosphate [cytosol] + Pyruvate [cytosol]
   Genes: LKBDOH_01049 or (LKBDOH_01049 and LKBDOH_03492 and LKBDOH_03508) or (LKBDOH_03509 and LKBDOH_03748 and LKBDOH_03749)

113. Manganese transport via ABC system, EC 7.2.2.5, 3.6.3.35
   ATP [cytosol] + H2O [cytosol] + Manganese [extracellular space] => ADP [cytosol] + H+ [cytosol] + Manganese [cytosol] + Phosphate [cytosol]
   Genes: LKBDOH_01084 or (LKBDOH_04186 and LKBDOH_04187 and LKBDOH_04188 and LKBDOH_04189)

114. Manganese transport in via proton symport
   H+ [extracellular space] + Manganese [extracellular space] => H+ [cytosol] + Manganese [cytosol]
   Genes: LKBDOH_03462

115. Methanesulfonate transport via ABC system
   ATP [cytosol] + H2O [cytosol] + Methanesulfonate [extracellular space] => ADP [cytosol] + H+ [cytosol] + Methanesulfonate [cytosol] + Phosphate [cytosol]
   Genes: LKBDOH_02272 and LKBDOH_02273 and LKBDOH_02274

116. Nickel transport via ABC system, EC 3.6.3.24
   ATP [cytosol] + H2O [cytosol] + Nickel [extracellular space] => ADP [cytosol] + H+ [cytosol] + Nickel [cytosol] + Phosphate [cytosol]
   Genes: LKBDOH_01105

117. Nitrite transport out via proton antiport
   H+ [extracellular space] + Nitrite [cytosol] => H+ [cytosol] + Nitrite [extracellular space]
   Genes: LKBDOH_01310

118. Nitrate transport in via proton symport
   H+ [extracellular space] + Nitrate [extracellular space] => H+ [cytosol] + Nitrate [cytosol]
   Genes: LKBDOH_03694

119. Octadecanoate transport via proton symport
   H+ [periplasm] + Octadecanoate (n-C18:0) [periplasm] => H+ [cytosol] + Octadecanoate (n-C18:0) [cytosol]

120. Ornithine transport in via proton symport
   H+ [extracellular space] + Ornithine [extracellular space] => H+ [cytosol] + Ornithine [cytosol]
   Genes: LKBDOH_02906

121. Pdima translocase
   Phthiocerol dimycocerosate A (Mtb) [cytosol] => Phthiocerol dimycocerosate A (Mtb) [extracellular space]
   Genes: LKBDOH_03591

122. L phenylalanine reversible transport via proton symport
   H+ [extracellular space] + L-Phenylalanine [extracellular space] => H+ [cytosol] + L-Phenylalanine [cytosol]
   Genes: LKBDOH_03674

123. PIMEtr
   Pimelate [extracellular space] => Pimelate [cytosol]

124. Phosphate transport via ABC system, EC 7.3.2.1, 3.6.3.27
   ATP [cytosol] + H2O [cytosol] + Phosphate [extracellular space] => ADP [cytosol] + H+ [cytosol] + 2 Phosphate [cytosol]
   Genes: LKBDOH_04003 or (LKBDOH_00472 and LKBDOH_00473 and LKBDOH_00474 and LKBDOH_00475 and LKBDOH_00476)

125. Phosphate transport in/out via three Na+ symporter
   3 Sodium [extracellular space] + Phosphate [extracellular space] => 3 Sodium [cytosol] + Phosphate [cytosol]
   Genes: LKBDOH_00430

126. Tripeptide Opp3 transport
   ATP [cytosol] + H2O [cytosol] + Proline-histidine-glutamine tripeptide [extracellular space] => ADP [cytosol] + H+ [cytosol] + Phosphate [cytosol] + Proline-histidine-glutamine tripeptide [cytosol]
   Genes: LKBDOH_02511 and LKBDOH_02513 and LKBDOH_02514

127. L-proline transport via ABC system, EC 3.6.3.22
   ATP [cytosol] + H2O [cytosol] + L-Proline [extracellular space] => ADP [cytosol] + H+ [cytosol] + Phosphate [cytosol] + L-Proline [cytosol]
   Genes: LKBDOH_02157 or LKBDOH_02376 or LKBDOH_03537 or LKBDOH_04118

128. Putrescine transport via ABC system, EC 7.6.2.11, 7.6.2.16, 3.6.3.31
   ATP [cytosol] + H2O [cytosol] + Putrescine [extracellular space] => ADP [cytosol] + H+ [cytosol] + Phosphate [cytosol] + Putrescine [cytosol]
   Genes: LKBDOH_01337 or LKBDOH_02296 or LKBDOH_03591 or LKBDOH_04203

129. Riboflavin transport in via proton symport
   H+ [extracellular space] + Riboflavin [extracellular space] => H+ [cytosol] + Riboflavin [cytosol]
   Genes: LKBDOH_00683 and LKBDOH_04254 and LKBDOH_04255 and LKBDOH_04256

130. L-rhamnose transport (ATP-dependent)
   ATP [cytosol] + H2O [cytosol] + L-Rhamnose [extracellular space] => ADP [cytosol] + H+ [cytosol] + Phosphate [cytosol] + L-Rhamnose [cytosol]
   Genes: LKBDOH_02503 and LKBDOH_02504 and LKBDOH_02507

131. Salicin transport via PEP:Pyr PTS
   Phosphoenolpyruvate [cytosol] + Salicin [extracellular space] => Pyruvate [cytosol] + Salicin 6-phosphate [cytosol]
   Genes: LKBDOH_01049 or (LKBDOH_03748 and LKBDOH_03749)

132. Tripeptide transport
   ATP [cytosol] + H2O [cytosol] + Serine-glutamine-glycine tripeptide [extracellular space] => ADP [cytosol] + H+ [cytosol] + Phosphate [cytosol] + Serine-glutamine-glycine tripeptide [cytosol]
   Genes: LKBDOH_03547 or (LKBDOH_02511 and LKBDOH_02513 and LKBDOH_02514)

133. L serine reversible transport via proton symport
   H+ [extracellular space] + L-Serine [extracellular space] => H+ [cytosol] + L-Serine [cytosol]
   Genes: LKBDOH_01589 or LKBDOH_03587

134. Siderophore Mediated Iron Acquisition: Staphyloferrin A transport via ABC
   ATP [cytosol] + H2O [cytosol] + Iron bound extracellular staphyloferrin B [extracellular space] => ADP [cytosol] + Fe2+ [cytosol] + H+ [cytosol] + Phosphate [cytosol] + Staphyloferrin B [cytosol]

135. STFRNBt
   Staphyloferrin B [cytosol] => Staphyloferrin B [extracellular space]
   Genes: LKBDOH_02700

136. Sulfate transport in via proton symport
   H+ [extracellular space] + Sulfate [extracellular space] => H+ [cytosol] + Sulfate [cytosol]
   Genes: LKBDOH_01044 or LKBDOH_02132 or LKBDOH_03553

137. Spermidine transport via ABC system, EC 7.6.2.11, 3.6.3.31
   ATP [cytosol] + H2O [cytosol] + Spermidine [extracellular space] => ADP [cytosol] + H+ [cytosol] + Phosphate [cytosol] + Spermidine [cytosol]
   Genes: LKBDOH_01337 or LKBDOH_04203

138. Sucrose transport via PEP:Pyr PTS
   Phosphoenolpyruvate [cytosol] + Sucrose [extracellular space] => Pyruvate [cytosol] + Sucrose 6-phosphate [cytosol]
   Genes: LKBDOH_01049 or (LKBDOH_00766 and LKBDOH_01049) or (LKBDOH_01389 and LKBDOH_03748 and LKBDOH_03749) or (LKBDOH_03563 and LKBDOH_03748 and LKBDOH_03749)

139. Sulfoacetate transport via ABC system
   ATP [cytosol] + H2O [cytosol] + Sulfoacetate [extracellular space] => ADP [cytosol] + H+ [cytosol] + Phosphate [cytosol] + Sulfoacetate [cytosol]
   Genes: LKBDOH_02272 and LKBDOH_02273 and LKBDOH_02274

140. Sulfate transport via ABC system, EC 7.3.2.3, 3.6.3.25
   ATP [cytosol] + H2O [cytosol] + Sulfate [extracellular space] => ADP [cytosol] + H+ [cytosol] + Phosphate [cytosol] + Sulfate [cytosol]
   Genes: LKBDOH_02296

141. Sulfur diffusion
   Sulfur [extracellular space] <=> Sulfur [cytosol]
   Genes: none (spontaneous)

142. Tartrate/succinate antiporter
   Succinate [cytosol] + L-tartrate [extracellular space] <=> Succinate [extracellular space] + L-tartrate [cytosol]

143. Taurine transport via ABC system, EC 7.6.2.7, 3.6.3.36
   ATP [cytosol] + H2O [cytosol] + Taurine [extracellular space] => ADP [cytosol] + H+ [cytosol] + Phosphate [cytosol] + Taurine [cytosol]
   Genes: LKBDOH_04203 or LKBDOH_04204 or (LKBDOH_02272 and LKBDOH_02273 and LKBDOH_02274)

144. Thymidine transport in via proton symport
   H+ [extracellular space] + Thymidine [extracellular space] => H+ [cytosol] + Thymidine [cytosol]
   Genes: LKBDOH_01475 or LKBDOH_01537 or LKBDOH_02772

145. Thiamine transport via ABC system, EC 7.6.2.15
   ATP [cytosol] + H2O [cytosol] + Thiamin [extracellular space] => ADP [cytosol] + H+ [cytosol] + Phosphate [cytosol] + Thiamin [cytosol]
   Genes: (LKBDOH_03903 and LKBDOH_03904) or (LKBDOH_03903 and LKBDOH_03904 and LKBDOH_03905)

146. Trehalose  transport via ABC system, EC 3.6.3.18
   ATP [cytosol] + H2O [cytosol] + Trehalose [extracellular space] => ADP [cytosol] + H+ [cytosol] + Phosphate [cytosol] + Trehalose [cytosol]
   Genes: LKBDOH_02808

147. Trehalose transport via PEP:Pyr PTS, EC 2.7.1.69
   Phosphoenolpyruvate [cytosol] + Trehalose [extracellular space] => Pyruvate [cytosol] + Alpha,alpha'-Trehalose 6-phosphate [cytosol]
   Genes: LKBDOH_01049 or (LKBDOH_03122 and LKBDOH_03748 and LKBDOH_03749)

148. L tryptophan reversible transport via proton symport
   H+ [extracellular space] + L-Tryptophan [extracellular space] => H+ [cytosol] + L-Tryptophan [cytosol]
   Genes: LKBDOH_02390 or LKBDOH_03674

149. Thiosulfate transport via ABC system, EC 7.3.2.3, 3.6.3.25
   ATP [cytosol] + H2O [cytosol] + Thiosulfate [extracellular space] => ADP [cytosol] + H+ [cytosol] + Phosphate [cytosol] + Thiosulfate [cytosol]
   Genes: LKBDOH_02296

150. L tyrosine reversible transport via proton symport
   H+ [extracellular space] + L-Tyrosine [extracellular space] => H+ [cytosol] + L-Tyrosine [cytosol]
   Genes: LKBDOH_03674

151. Urate permease
   H+ [extracellular space] + Urate [extracellular space] => H+ [cytosol] + Urate [cytosol]
   Genes: LKBDOH_01379

152. Uracil transport in via proton symport
   H+ [extracellular space] + Uracil [extracellular space] => H+ [cytosol] + Uracil [cytosol]
   Genes: LKBDOH_01226 or LKBDOH_02143

153. L-valine transport via ABC system, EC 3.6.3.22, 7.4.2.2
   ATP [cytosol] + H2O [cytosol] + L-Valine [extracellular space] => ADP [cytosol] + H+ [cytosol] + Phosphate [cytosol] + L-Valine [cytosol]
   Genes: LKBDOH_02709 or LKBDOH_03537 or LKBDOH_04118

154. L valine reversible transport via proton symport
   H+ [extracellular space] + L-Valine [extracellular space] => H+ [cytosol] + L-Valine [cytosol]
   Genes: LKBDOH_00064

155. Xanthine transport in via proton symport
   H+ [extracellular space] + Xanthine [extracellular space] => H+ [cytosol] + Xanthine [cytosol]
   Genes: LKBDOH_00779

156. D-xylose transport via ABC system, EC 7.5.2.13, 7.5.2.10
   ATP [cytosol] + H2O [cytosol] + D-Xylose [extracellular space] => ADP [cytosol] + H+ [cytosol] + Phosphate [cytosol] + D-Xylose [cytosol]
   Genes: LKBDOH_02707 or (LKBDOH_02267 and LKBDOH_02503 and LKBDOH_02504)

157. D-xylose transport in via proton symport
   H+ [extracellular space] + D-Xylose [extracellular space] => H+ [cytosol] + D-Xylose [cytosol]
   Genes: LKBDOH_01160 or LKBDOH_02807 or LKBDOH_02982

158. Facilitated diffusion
   Folate [extracellular space] => Folate [cytosol]
   Genes: LKBDOH_04254 and LKBDOH_04255 and LKBDOH_04256

159. R R  butanediol transport
   R R 2 3 Butanediol [extracellular space] <=> R R 2 3 Butanediol [cytosol]

160. Acetoin transport via ABC system
   R Acetoin [extracellular space] + ATP [cytosol] + H2O [cytosol] => R Acetoin [cytosol] + ADP [cytosol] + H+ [cytosol] + Phosphate [cytosol]
   Genes: LKBDOH_03791 or (LKBDOH_04220 and LKBDOH_04221 and LKBDOH_04223 and LKBDOH_04224 and LKBDOH_04225)

161. Acetoin efflux  via ABC system
   R Acetoin [cytosol] + ATP [cytosol] + H2O [cytosol] => R Acetoin [extracellular space] + ADP [cytosol] + H+ [cytosol] + Phosphate [cytosol]
   Genes: LKBDOH_04220 and LKBDOH_04221 and LKBDOH_04223 and LKBDOH_04224 and LKBDOH_04225

162. Calcium efflux  via ABC system, EC 3.6.3.-, 3.6.3.8, 7.2.2.10
   ATP [cytosol] + Calcium [cytosol] + H2O [cytosol] => ADP [cytosol] + Calcium [extracellular space] + H+ [cytosol] + Phosphate [cytosol]
   Genes: LKBDOH_02125

163. Calcium transport inout via proton antiporter
   Calcium [cytosol] + H+ [extracellular space] <=> Calcium [extracellular space] + H+ [cytosol]
   Genes: LKBDOH_03104

164. Citrate transport in via Ca complex
   Calcium [extracellular space] + Citrate [extracellular space] + H+ [extracellular space] => Calcium [cytosol] + Citrate [cytosol] + H+ [cytosol]
   Genes: LKBDOH_01480 or LKBDOH_03138

165. Citrate transport in via Mg complex
   Citrate [extracellular space] + H+ [extracellular space] + Magnesium [extracellular space] => Citrate [cytosol] + H+ [cytosol] + Magnesium [cytosol]
   Genes: LKBDOH_03138

166. Magnesium transport in/out via permease (no H+)
   Magnesium [cytosol] <=> Magnesium [extracellular space]
   Genes: LKBDOH_00042 or LKBDOH_00495 or LKBDOH_03096 or LKBDOH_03441 or LKBDOH_03900 or LKBDOH_04015

167. Isocitrate transport in via Mg complex
   H+ [extracellular space] + Isocitrate [extracellular space] + Magnesium [extracellular space] => H+ [cytosol] + Isocitrate [cytosol] + Magnesium [cytosol]
   Genes: LKBDOH_03138

168. Citrate transport in via Co complex
   Citrate [extracellular space] + Co2+ [extracellular space] + H+ [extracellular space] => Citrate [cytosol] + Co2+ [cytosol] + H+ [cytosol]
   Genes: LKBDOH_03138

169. Cobalt (Co+2) transport via diffusion (extracellular to cytoplasm)
   Co2+ [cytosol] <=> Co2+ [extracellular space]
   Genes: LKBDOH_00042 or LKBDOH_03441

170. Cobalt transport via ABC system
   ATP [cytosol] + Co2+ [extracellular space] + H2O [cytosol] => ADP [cytosol] + Co2+ [cytosol] + H+ [cytosol] + Phosphate [cytosol]
   Genes: LKBDOH_03158 or LKBDOH_03798 or (LKBDOH_04254 and LKBDOH_04255 and LKBDOH_04256)

171. Citrate transport in via Zn complex
   Citrate [extracellular space] + H+ [extracellular space] + Zinc [extracellular space] => Citrate [cytosol] + H+ [cytosol] + Zinc [cytosol]
   Genes: LKBDOH_03138

172. Zinc transport out via antiport
   H+ [extracellular space] + Potassium [extracellular space] + Zinc [cytosol] => H+ [cytosol] + Potassium [cytosol] + Zinc [extracellular space]
   Genes: LKBDOH_03367

173. Zinc transport via ABC system, EC 3.6.3.5, 7.2.2.20
   ATP [cytosol] + H2O [cytosol] + Zinc [extracellular space] => ADP [cytosol] + H+ [cytosol] + Phosphate [cytosol] + Zinc [cytosol]
   Genes: LKBDOH_03158 or LKBDOH_03161 or (LKBDOH_03651 and LKBDOH_03652 and LKBDOH_03653)

174. D-methionine transport via ABC system, EC 7.4.2.11
   ATP [cytosol] + H2O [cytosol] + D-Methionine [extracellular space] => ADP [cytosol] + H+ [cytosol] + D-Methionine [cytosol] + Phosphate [cytosol]
   Genes: LKBDOH_01105 or LKBDOH_01365 or (LKBDOH_02826 and LKBDOH_02827 and LKBDOH_02828) or (LKBDOH_02937 and LKBDOH_02938 and LKBDOH_02939 and LKBDOH_02940 and LKBDOH_02941)

175. Methionine antiporter
   H+ [extracellular space] + D-Methionine [cytosol] => H+ [cytosol] + D-Methionine [extracellular space]
   Genes: LKBDOH_03352

176. Molybdate transport via ABC system, EC 3.6.3.29, 7.3.2.5
   ATP [cytosol] + H2O [cytosol] + Molybdate [extracellular space] => ADP [cytosol] + H+ [cytosol] + Molybdate [cytosol] + Phosphate [cytosol]
   Genes: LKBDOH_02296 or LKBDOH_04460 or (LKBDOH_02910 and LKBDOH_02911 and LKBDOH_02912)

177. T06232b, EC 3.6.3.29
   ATP [cytosol] + H2O [cytosol] + Molybdate [cytosol] => ADP [cytosol] + H+ [cytosol] + Molybdate [extracellular space] + Phosphate [cytosol]
   Genes: LKBDOH_02296

178. D-ribose transport via ABC system, EC 3.6.3.17
   ATP [cytosol] + H2O [cytosol] + D-Ribose [extracellular space] => ADP [cytosol] + H+ [cytosol] + Phosphate [cytosol] + D-Ribose [cytosol]
   Genes: LKBDOH_02707 or LKBDOH_02807 or LKBDOH_03290 or (LKBDOH_01174 and LKBDOH_01175 and LKBDOH_01176 and LKBDOH_01177)

179. D ribose transport out via ABC system
   ATP [cytosol] + H2O [cytosol] + D-Ribose [cytosol] => ADP [cytosol] + H+ [cytosol] + Phosphate [cytosol] + D-Ribose [extracellular space]
   Genes: LKBDOH_01174 and LKBDOH_01175 and LKBDOH_01176 and LKBDOH_01177

Boundary reactions, extracellular space, leaves the system: L Arabinitol; Mercury charged 2; Phthiocerol dimycocerosate A (Mtb); Pimelate; Sulfur; Staphyloferrin B.

Boundary reactions, extracellular space, both ways: Co2+.

Subsystem: Transport